One subsystem of GCA_900200035.1 (dienerlab/2026_strain_course), a genome-scale metabolic model of an organism or community that the file does not name: 14 reactions and 21 genes.

1. 4-hydroxybenzaldehyde:NAD+ oxidoreductase, EC 1.2.1.28
   H2O + NAD + p-Hydroxybenzaldehyde <-> 2 H+ + NADH + 4-Hydroxybenzoate  (cytosol)
   Genes: FZTC01000014_1_76 or FZTC01000015_1_42 or FZTC01000015_1_516 or FZTC01000017_1_115 or FZTC01000019_1_121 or FZTC01000019_1_164 or FZTC01000019_1_171 or FZTC01000019_1_53

2. Aromatic alcohol:NAD+ oxidoreductase, EC 1.1.1.90
   NAD + Phenylcarbinol <-> H+ + NADH + Benzaldehyde  (cytosol)
   Genes: FZTC01000009_1_76

3. Benzaldehyde:NAD+ oxidoreductase, EC 1.2.1.29
   H2O + NAD + Benzaldehyde <-> 2 H+ + NADH + Benzoate  (cytosol)
   Genes: FZTC01000014_1_76 or FZTC01000015_1_42 or FZTC01000015_1_516 or FZTC01000017_1_115 or FZTC01000019_1_121 or FZTC01000019_1_171 or FZTC01000019_1_464 or FZTC01000019_1_53

4. cyclohexanol:NAD+ oxidoreductase, EC 1.1.1.90
   H+ + NADH + Cyclohexanone <-> NAD + Hexalin  (cytosol)
   Genes: FZTC01000009_1_76

5. Phenylethylalcohol:NAD+ oxidoreductase, EC 1.1.1.1
   NAD + 2-phenylethanol <-> H+ + NADH + alpha-Tolualdehyde  (cytosol)
   Genes: FZTC01000006_1_37 or FZTC01000009_1_76 or FZTC01000010_1_87 or FZTC01000012_1_157 or FZTC01000014_1_18 or FZTC01000018_1_14 or FZTC01000018_1_22 or FZTC01000019_1_132 or FZTC01000019_1_240 or FZTC01000019_1_787 or FZTC01000022_1_315 or FZTC01000023_1_36

6. 4-Hydroxyphenylethanol:NAD+ oxidoreductase, EC 1.1.1.1
   NAD + Tyrosol <-> H+ + NADH + 4-Hydroxyphenylacetaldehyde  (cytosol)
   Genes: FZTC01000006_1_37 or FZTC01000009_1_76 or FZTC01000010_1_87 or FZTC01000012_1_157 or FZTC01000014_1_18 or FZTC01000018_1_14 or FZTC01000018_1_22 or FZTC01000019_1_132 or FZTC01000019_1_240 or FZTC01000019_1_787 or FZTC01000022_1_315 or FZTC01000023_1_36

7. p-Cumic alcohol:NAD+ oxidoreductase, EC 1.1.1.90
   NAD + p-Cumic alcohol <-> H+ + NADH + Cuminaldehyde  (cytosol)
   Genes: FZTC01000009_1_76

8. 4-Methylbenzyl alcohol:NAD+ oxidoreductase, EC 1.1.1.90
   NAD + 4-Tolylcarbinol <-> H+ + NADH + p-Tolualdehyde  (cytosol)
   Genes: FZTC01000009_1_76

9. p-Methylbenzaldehyde:NADP+ oxidoreductase, EC 1.2.1.28
   H2O + NADP + p-Tolualdehyde <-> 2 H+ + NADPH + Toluate  (cytosol)
   Genes: FZTC01000019_1_164

10. Benzyl alcohol dehydrogenase, EC 1.1.1.90
   NAD + 3-methylbenzylalcohol <-> H+ + NADH + m-Tolualdehyde  (cytosol)
   Genes: FZTC01000009_1_76

11. rxn03935, EC 1.2.1.28
   H2O + NADP + m-Tolualdehyde <-> 2 H+ + NADPH + m-toluate  (cytosol)
   Genes: FZTC01000019_1_164

12. rxn03650, EC 1.1.1.90
   NAD + 2-Methylbenzyl alcohol <-> H+ + NADH + o-Tolualdehyde  (cytosol)
   Genes: FZTC01000009_1_76

13. rxn03934, EC 1.2.1.28
   H2O + NADP + o-Tolualdehyde <-> 2 H+ + NADPH + o-Toluate  (cytosol)
   Genes: FZTC01000019_1_164

14. 3-hydroxybenzaldehyde:NAD+ oxidoreductase, EC 1.2.1.28
   H2O + NAD + 3-Hydroxybenzaldehyde <-> 2 H+ + NADH + 3-Hydroxybenzoate  (cytosol)
   Genes: FZTC01000014_1_76 or FZTC01000015_1_42 or FZTC01000015_1_516 or FZTC01000017_1_115 or FZTC01000019_1_121 or FZTC01000019_1_164 or FZTC01000019_1_171 or FZTC01000019_1_53

Subsystem: 3-chlorotoluene degradation II